Cardiolipin Biosynthesis CL(14:1(11Z)/16:1(11Z)/16:1(11Z)/20:1(13Z)) (SMP0009212, PW010070)

Organism: Saccharomyces cerevisiae
Category: Metabolic

Summary
The biosynthesis of cardiolipin (CL) begins in the endoplasmic reticulum. Glycerone phosphate interacts with an NADPH resulting in the release of NADP and glycerol 3-phosphate. Glycerol 3-phosphate reacts with glycerol-3-phosphate O-acyltransferase resulting in the release of 1-acyl-sn-glycerol 3-phosphate (lysophosphatidic acid or LysoPA). The resulting compound reacts with an acyl-CoA via lysophosphatidate acyltransferase, resulting in the release of a phosphatidic acid (PA or 1,2-diacyl-sn-glycerol 3-phosphate). Phosphatidic acid is transported to the mitochondrial outer membrane. Once in, it gets transported into the mitochondrial inner membrane. The phosphatidic acid reacts with cytidine triphosphate through a phosphatidate cytidyltransferase resulting in the release of a CDP-diacylglycerol (CDP-DG). The resulting compound reacts with a glycerol 3-phosphate through a CDP-diacylglycerol-glycerol-3-phosphate 3-phosphatidyltransferase resulting in the release of cytidine monophosphate and phosphatidylglycerophosphate (PGP). PGP reacts with phosphatidylglycerophosphatase GEP4 resulting in the release of phosphatidylglycerol (PG). PG reacts with a CDP-DG through a cardiolipin synthase resulting in the release of CL and cytidine monophosphate. Cardiolipin remodelling begins with the removal of an acyl chain to form 1-monolysocardiolipin (1-MLCL) via the lipase Cld1p. This is followed by the enzyme Taz1p transferring an acyl chain from a phospholipid (e.g. phosphatidylcholine) to reform cardiolipin.

Reactions
1. Hydrogen Ion + Glycerone phosphate + NADPH => NADP + Glycerol 3-phosphate
2. (2E)-Hexadecenoyl-CoA + Glycerol 3-phosphate => Coenzyme A + 1-palmitoylglycerol 3-phosphate; enzyme: Glycerol-3-phosphate O-acyltransferase (GPT2, SCT1)
3. Palmityl-CoA + 1-palmitoylglycerol 3-phosphate => Coenzyme A + PA(14:1(11Z)/16:1(11Z)); enzyme: oleoyl-CoA: lysophosphatidate acyltransferase (LOA1, ALE1, TGL4, SLC1, TGL5)
4. Transport: PA(14:1(11Z)/16:1(11Z)) [Endoplasmic Reticulum] => PA(14:1(11Z)/16:1(11Z)) [Mitochondrial Outer Membrane]; transporter: ERMES COMPLEX (MMM1, MDM12, MDM10, MDM34)
5. Transport: PA(14:1(11Z)/16:1(11Z)) [Mitochondrial Outer Membrane] => PA(14:1(11Z)/16:1(11Z)) [Inner Membrane]; transporter: Ups1/Mdm35p heterodimer (UPS1, MDM35)
6. Cytidine triphosphate + Hydrogen Ion + PA(14:1(11Z)/16:1(11Z)) => CDP-DG(14:1(11Z)/16:1(11Z)) + Pyrophosphate; enzyme: Phosphatidate cytidylyltransferase (CDS1, TAM41); EC 2.7.7.41
7. CDP-DG(14:1(11Z)/16:1(11Z)) + Glycerol 3-phosphate => Cytidine monophosphate + Hydrogen Ion + PGP(14:1(11Z)/16:1(11Z)); enzyme: CDP-diacylglycerol--glycerol-3-phosphate 3-phosphatidyltransferase (PGS1); EC 2.7.8.5
8. Water + PGP(14:1(11Z)/16:1(11Z)) => PG(14:1(11Z)/16:1(11Z)) + Phosphate; enzyme: Phosphatidylglycerophosphatase GEP4, mitochondrial (GEP4); EC 3.1.3.27
9. PG(14:1(11Z)/16:1(11Z)) + CDP-DG(16:1(11Z)/20:1(13Z)) => Cytidine monophosphate + Hydrogen Ion + CL(14:1(11Z)/16:1(11Z)/16:1(11Z)/20:1(13Z)); enzyme: Cardiolipin synthase (CMP-forming) (CRD1); EC 2.7.8.41
10. CL(14:1(11Z)/16:1(11Z)/16:1(11Z)/20:1(13Z)) => CL(14:1(11Z)/16:1(11Z)/16:1(11Z)/20:1(13Z)) (the change is not specified)
11. CL(14:1(11Z)/16:1(11Z)/16:1(11Z)/20:1(13Z)) => 1-MLCL(0:0/16:0/16:0/16:0); enzyme: lipase Cldp1 (CENPK1137D_3078)
12. 1-MLCL(0:0/16:0/16:0/16:0) => 2-MLCL(16:0/16:0/16:0/0:0)
13. 2-MLCL(16:0/16:0/16:0/0:0) => 2-MLCL(16:0/16:0/16:0/0:0) (the change is not specified)
14. 2-MLCL(16:0/16:0/16:0/0:0) => CL(14:1(11Z)/16:1(11Z)/16:1(11Z)/20:1(13Z)); enzyme: transacylase Taz1p (CENPK1137D_1833)

Proteins
Glycerol-3-phosphate O-acyltransferase 2 (GPT2, P36148); Glycerol-3-phosphate O-acyltransferase 1 (SCT1, P32784); acyl-CoA:lyso-phospholipid acyltransferase (ALE1, Q08548); Probable 1-acyl-sn-glycerol-3-phosphate acyltransferase (SLC1, P33333); Lipase 4 (TGL4, P36165); Lysophosphatidic acid:oleoyl-CoA acyltransferase 1 (LOA1, Q06508); Lipase 5 (TGL5, Q12043); CDP-diacylglycerol--glycerol-3-phosphate 3-phosphatidyltransferase (PGS1, P25578); Phosphatidate cytidylyltransferase, mitochondrial (TAM41, P53230); Phosphatidylglycerophosphatase GEP4, mitochondrial (GEP4, P38812); Protein UPS1, mitochondrial (UPS1, Q05776); Mitochondrial distribution and morphology protein 34 (MDM34, P53083); Phosphatidate cytidylyltransferase (CDS1, P38221); Mitochondrial distribution and morphology protein 35 (MDM35, O60200); Maintenance of mitochondrial morphology protein 1 (MMM1, P41800); Mitochondrial distribution and morphology protein 10 (MDM10, P18409); Mitochondrial distribution and morphology protein 12 (MDM12, Q92328); Cardiolipin synthase (CMP-forming) (CRD1, Q07560); lipase Cldp1 (CENPK1137D_3078, N1P9W4); transacylase Taz1p (CENPK1137D_1833, N1NWI7)

Metabolites
(2E)-Hexadecenoyl-CoA; 1-MLCL(0:0/16:0/16:0/16:0); 1-palmitoylglycerol 3-phosphate; 2-MLCL(16:0/16:0/16:0/0:0); CDP-DG(14:1(11Z)/16:1(11Z)); CDP-DG(16:1(11Z)/20:1(13Z)); CL(14:1(11Z)/16:1(11Z)/16:1(11Z)/20:1(13Z)); Coenzyme A; Cytidine monophosphate; Cytidine triphosphate; Glycerol 3-phosphate; Glycerone phosphate; Hydrogen Ion; NADP; NADPH; PA(14:1(11Z)/16:1(11Z)); PG(14:1(11Z)/16:1(11Z)); PGP(14:1(11Z)/16:1(11Z)); Palmityl-CoA; Phosphate; Pyrophosphate; Water